KB1 (AGStecher/OMM12-Resource): cis-genanyl-CoA degradation
Organism: Enterococcus faecalis
4 reactions and 1 gene.

1. Acetate:CoA ligase (AMP-forming), EC 6.2.1.1
   ATP + CoA + Acetate => PPi + H+ + AMP + Acetyl-CoA  (cytosol)

2. ATP:acetate adenylyltransferase, EC 6.2.1.1
   ATP + Acetate => PPi + Acetyl adenylate  (cytosol)

3. acetyl adenylate:CoA acetyltransferase, EC 6.2.1.1
   CoA + Acetyl adenylate => H+ + AMP + Acetyl-CoA  (cytosol)

4. geranoyl-CoA:carbon-dioxide ligase (ADP-forming), EC 6.4.1.5
   ATP + H2CO3 + Geranoyl-CoA <=> Phosphate + H+ + ADP + Isohexenyl-glutaconyl-CoA  (cytosol)
   Genes: QQR11106_1